A KEGG organism pathway
Organism: Staphylococcus aureus subsp. aureus ST228/18412 (MRSA) (Prokaryotes > Bacteria > Bacilli > Staphylococcus)
Projected from a reference pathway through KEGG orthologs, so not all of it need apply to this organism.

Reactions:
Acetyl-CoA <=> Acetoacetyl-CoA. 2 Acetyl-CoA <=> CoA + Acetoacetyl-CoA (R00238, EC 2.3.1.9). Catalysed by acetyl-CoA C-acetyltransferase: SAI7S6_1002720, SAI7S6_1004460.
Acetoacetyl-CoA + Acetyl-CoA => (S)-3-Hydroxy-3-methylglutaryl-CoA. (S)-3-Hydroxy-3-methylglutaryl-CoA + CoA <=> Acetyl-CoA + H2O + Acetoacetyl-CoA (R01978, EC 2.3.3.10). Catalysed by hydroxymethylglutaryl-CoA synthase: mvaS (SAI7S6_1018950).
4-Aminobutanoate <=> Succinate semialdehyde. 4-Aminobutanoate + 2-Oxoglutarate <=> Succinate semialdehyde + L-Glutamate (R01648, EC 2.6.1.19). Catalysed by 4-aminobutyrate aminotransferase: SAI7S6_1019450.
Succinate <=> Fumarate. Quinone + Succinate <=> Hydroquinone + Fumarate (R02164, EC 1.3.5.1). Catalysed by succinate dehydrogenase flavoprotein subunit: sdhA (SAI7S6_1008180); succinate dehydrogenase iron-sulfur subunit: sdhB (SAI7S6_1008190); succinate dehydrogenase cytochrome b subunit: sdhC (SAI7S6_1008170).
Pyruvate => Acetyl-CoA. Acetyl-CoA + Formate <=> CoA + Pyruvate (R00212, EC 2.3.1.54). Catalysed by formate C-acetyltransferase: pflB (SAI7S6_1001720).
Pyruvate => (S)-2-Acetolactate. (S)-2-Acetolactate + CO2 <=> 2 Pyruvate (R00226, EC 2.2.1.6). Catalysed by acetolactate synthase I/II/III large subunit: ilvB (SAI7S6_1015100), alsS (SAI7S6_1016430).
(S)-2-Acetolactate => (R)-Acetoin. (S)-2-Acetolactate <=> (R)-Acetoin + CO2 (R02948, EC 4.1.1.5). Catalysed by acetolactate decarboxylase: SAI7S6_1016420, SAI7S6_1019420.
(R)-Acetoin <=> (R,R)-Butane-2,3-diol. (R,R)-Butane-2,3-diol + NAD+ <=> (R)-Acetoin + NADH + H+ (R02946, EC 1.1.1.4). Catalysed by meso-butanediol dehydrogenase / (S,S)-butanediol dehydrogenase / diacetyl reductase: butA (SAI7S6_1000820).
Diacetyl => (R)-Acetoin. (R)-Acetoin + NAD+ <=> Diacetyl + NADH + H+ (R02855, EC 1.1.1.303). Catalysed by meso-butanediol dehydrogenase / (S,S)-butanediol dehydrogenase / diacetyl reductase: butA.
Diacetyl => (S)-Acetoin. Diacetyl + NADH + H+ <=> (S)-Acetoin + NAD+ (R09078, EC 1.1.1.304). Catalysed by meso-butanediol dehydrogenase / (S,S)-butanediol dehydrogenase / diacetyl reductase: butA.
(S)-Acetoin <=> (S,S)-Butane-2,3-diol. (S,S)-Butane-2,3-diol + NAD+ <=> (S)-Acetoin + NADH + H+ (R03707, EC 1.1.1.76). Catalysed by meso-butanediol dehydrogenase / (S,S)-butanediol dehydrogenase / diacetyl reductase: butA.
Pyruvate => Acetyl-CoA. 2 Reduced ferredoxin + Acetyl-CoA + CO2 + 2 H+ <=> 2 Oxidized ferredoxin + Pyruvate + CoA (R01196, EC 1.2.7.11). Catalysed by 2-oxoglutarate/2-oxoacid ferredoxin oxidoreductase subunit alpha: SAI7S6_1009280; 2-oxoglutarate/2-oxoacid ferredoxin oxidoreductase subunit beta: SAI7S6_1009290.
Butanal => Butanoyl-CoA. Butanal + CoA + NAD+ <=> Butanoyl-CoA + NADH + H+ (R01172, EC 1.2.1.10). Catalysed by acetaldehyde dehydrogenase / alcohol dehydrogenase: adhE (SAI7S6_1001030).
(S)-3-Hydroxybutanoyl-CoA <=> Acetoacetyl-CoA. (S)-3-Hydroxybutanoyl-CoA + NAD+ <=> Acetoacetyl-CoA + NADH + H+ (R01975, EC 1.1.1.35). Catalysed by 3-hydroxyacyl-CoA dehydrogenase: SAI7S6_1001770.
meso-2,3-Butanediol <=> (R)-Acetoin. meso-2,3-Butanediol + NAD+ <=> (R)-Acetoin + NADH + H+ (R10505, EC 1.1.1.-). Catalysed by meso-butanediol dehydrogenase / (S,S)-butanediol dehydrogenase / diacetyl reductase: butA.

Name of this pathway: Butanoate metabolism - Staphylococcus aureus subsp. aureus ST228/18412 (MRSA)
KEGG pathway sauv00650
Class: Metabolism > Carbohydrate metabolism
